Other Amino Acid Metabolism in Corynebacterium variabile DSM 44702
Subsystem of EMBL GEMs Corynebacterium variabile DSM 44702, a genome-scale metabolic model of Corynebacterium variabile DSM 44702. It holds 3 reactions and 4 genes.
The model file names no subsystems; reactions are grouped by the subsystem or pathway that their identifiers have in BiGG, VMH, KEGG or MetaCyc, so a group may be only a fragment of its pathway.

1. Amidase (AMID4), EC 3.5.1.4
   H2O + Acetamide → Acetate + Ammonium  (cytosol)
   Genes: WP_014009858.1

2. Choline dehydrogenase (CHOLD), EC 1.1.1.1
   Choline + NAD+ → Betaine aldehyde + H+ + NADH  (cytosol)
   Genes: WP_014010052.1 or WP_052302632.1

3. D amino acid oxidase (DALAOX), EC 1.4.3.3
   D-Alanine + H2O + O2 → Hydrogen peroxide + Ammonium + Pyruvate  (cytosol)
   Genes: WP_014011148.1